One subsystem of NT5072 (franciscozorrilla/melanie_screen_GEMs), a genome-scale metabolic model of an organism or community that the file does not name: 131 reactions and 2 genes.
The model file names no subsystems; reactions are grouped by the subsystem or pathway that their identifiers have in BiGG, VMH, KEGG or MetaCyc, so a group may be only a fragment of its pathway.

1. (R)-Propane-1,2-diol transport via diffusion (extracellular to periplasm)
   (R)-Propane-1,2-diol [extracellular space] <-> (R)-Propane-1,2-diol [periplasm]

2. 3 hydroxyphenylacetic acid transport via diffusion extracellular to periplasm
   3 Hydroxyphenylacetic acid [extracellular space] <-> 3 Hydroxyphenylacetic acid [periplasm]
   Genes: NZ_JVGP01000026_1_37

3. 3-hydroxypropionate transport via diffusion (extracellular to periplasm)
   3-Hydroxypropanoate [extracellular space] <-> 3-Hydroxypropanoate [periplasm]

4. LalaDgluMdap (tripeptide) transport via diffusion (extracellular to periplasm)
   L-alanine-D-glutamate-meso-2,6-diaminoheptanedioate [extracellular space] <-> L-alanine-D-glutamate-meso-2,6-diaminoheptanedioate [periplasm]

5. 4 hydroxyphenylacetate transport via diffusion extracellular to periplasm
   4 Hydroxyphenylacetic acid C8H8O3 [extracellular space] <-> 4 Hydroxyphenylacetic acid C8H8O3 [periplasm]

6. LalaDgluMdapDala (pentapeptide) transport via diffusion (extracellular to periplasm)
   L-alanine-D-glutamate-meso-2,6-diaminoheptanedioate-D-alanine [extracellular space] <-> L-alanine-D-glutamate-meso-2,6-diaminoheptanedioate-D-alanine [periplasm]

7. 5-Dehydro-D-gluconate transport via diffusion (extracellular to periplasm)
   5-Dehydro-D-gluconate [extracellular space] <-> 5-Dehydro-D-gluconate [periplasm]

8. 5-Methylthio-D-ribose transport via proton diffusion (extracellular to periplasm)
   5-Methylthio-D-ribose [extracellular space] <-> 5-Methylthio-D-ribose [periplasm]

9. 4-aminobutyrate transport via diffusion (extracellular to periplasm)
   4-Aminobutanoate [extracellular space] <-> 4-Aminobutanoate [periplasm]

10. N-acetyl-D-mannosamine transport via diffusion (extracellular to periplasm)
   N-Acetyl-D-mannosamine [extracellular space] <-> N-Acetyl-D-mannosamine [periplasm]

11. Acetate transport via diffusion (extracellular to periplasm)
   Acetate [extracellular space] <-> Acetate [periplasm]

12. Adenine transport via diffusion (extracellular to periplasm)
   Adenine [extracellular space] <-> Adenine [periplasm]

13. D-alanyl-D-alanine (DalaDala) transport via diffusion (extracellular to periplasm)
   D-Alanyl-D-alanine [extracellular space] <-> D-Alanyl-D-alanine [periplasm]

14. L-alanine transport via diffusion (extracellular to periplasm)
   L-Alanine [extracellular space] <-> L-Alanine [periplasm]

15. AMP transport via diffusion (extracellular to periplasm)
   AMP [extracellular space] <-> AMP [periplasm]

16. GlcNAc-anhMurNAc transport via diffusion (extracellular to periplasm)
   N-Acetyl-D-glucosamine(anhydrous)N-Acetylmuramic acid [extracellular space] <-> N-Acetyl-D-glucosamine(anhydrous)N-Acetylmuramic acid [periplasm]

17. L-arabinose transport via diffusion (extracellular to periplasm)
   L-Arabinose [extracellular space] <-> L-Arabinose [periplasm]

18. Arbutin transport via diffusion (extracellular to periplasm)
   Arbutin [extracellular space] -> Arbutin [periplasm]

19. L-arginine transport via diffusion (extracellular to periplasm)
   L-Arginine [extracellular space] <-> L-Arginine [periplasm]

20. L-asparagine transport via diffusion (extracellular to periplasm)
   L-Asparagine [extracellular space] <-> L-Asparagine [periplasm]

21. Arsenite transport via diffusion (extracellular to periplasm)
   Arsenite [extracellular space] <-> Arsenite [periplasm]

22. L-aspartate transport via diffusion (extracellular to periplasm)
   L-Aspartate [extracellular space] <-> L-Aspartate [periplasm]

23. Butanesulfonate transport via diffusion (extracellular to periplasm)
   Butanesulfonate [extracellular space] <-> Butanesulfonate [periplasm]

24. Butyrate transport via diffusion (extracellular to periplasm)
   Butyrate (n-C4:0) [extracellular space] <-> Butyrate (n-C4:0) [periplasm]

25. Calcium (Ca+2) transport via diffusion (extracellular to periplasm), EC 3.6.3.8
   Calcium [extracellular space] <-> Calcium [periplasm]

26. Cadmium (Cd+2) transport via diffusion (extracellular to periplasm)
   Cadmium [extracellular space] <-> Cadmium [periplasm]

27. L-Cysteinylglycine transport via diffusion (extracellular to periplasm)
   Cys-Gly [extracellular space] <-> Cys-Gly [periplasm]

28. Choline transport via diffusion (extracellular to periplasm)
   Choline [extracellular space] <-> Choline [periplasm]

29. Chitobiose transport via diffusion (extracellular to periplasm)
   N,N'-diacetylchitobiose [extracellular space] <-> N,N'-diacetylchitobiose [periplasm]

30. Citrate transport via diffusion (extracellular to periplasm)
   Citrate [extracellular space] <-> Citrate [periplasm]

31. Cellobiose transport transport via diffusion extracellular to periplasm
   Cellobiose [extracellular space] <-> Cellobiose [periplasm]
   Genes: NZ_JVGP01000026_1_37

32. Cellobiose transport via permease
   Cellobiose [periplasm] -> Cellobiose [cytosol]

33. Chloride (Cl-1) transport via diffusion (extracellular to periplasm)
   Chloride [extracellular space] <-> Chloride [periplasm]

34. CMP transport via diffusion (extracellular to periplasm)
   CMP [extracellular space] <-> CMP [periplasm]

35. Cobalt (Co+2) transport via diffusion (extracellular to periplasm)
   Co2+ [extracellular space] <-> Co2+ [periplasm]

36. L-carnitine transport via diffusion (extracellular to periplasm)
   L-Carnitine [extracellular space] <-> L-Carnitine [periplasm]

37. Cytosine transport via diffusion (extracellular to periplasm)
   Cytosine [extracellular space] <-> Cytosine [periplasm]

38. Copper (Cu+2) transport via diffusion (extracellular to periplasm)
   Cu2+ [extracellular space] <-> Cu2+ [periplasm]

39. Copper (Cu+1) transport via diffusion (extracellular to periplasm)
   Cu+ [extracellular space] <-> Cu+ [periplasm]

40. Cytidine transport via diffusion (extracellular to periplasm)
   Cytidine [extracellular space] <-> Cytidine [periplasm]

41. D-Alanine transport via diffusion (extracellular to periplasm)
   D-Alanine [extracellular space] <-> D-Alanine [periplasm]

42. DAMP transport via diffusion (extracellular to periplasm)
   DAMP [extracellular space] <-> DAMP [periplasm]

43. D-arabinose transport via diffusion (extracellular to periplasm)
   D Arabinose [extracellular space] <-> D Arabinose [periplasm]
   Genes: NZ_JVGP01000026_1_37

44. DCMP transport via diffusion (extracellular to periplasm)
   DCMP [extracellular space] <-> DCMP [periplasm]

45. DGMP transport via diffusion (extracellular to periplasm)
   DGMP [extracellular space] <-> DGMP [periplasm]

46. Deoxyguanosine transport via diffusion (extracellular to periplasm)
   Deoxyguanosine [extracellular space] <-> Deoxyguanosine [periplasm]

47. Deoxyribose transport via diffusion extracellular to periplasm
   Deoxyribose [extracellular space] <-> Deoxyribose [periplasm]

48. DTMP transport via diffusion (extracellular to periplasm)
   DTMP [extracellular space] <-> DTMP [periplasm]

49. Formaldehyde transport via diffusion (extracellular to periplasm)
   Formaldehyde [extracellular space] <-> Formaldehyde [periplasm]

50. Iron (III) transport via diffusion (extracellular to periplasm)
   Fe3+ [extracellular space] <-> Fe3+ [periplasm]

51. Formamide transport via diffusion extracellular to periplasm
   Formamide [extracellular space] <-> Formamide [periplasm]

52. Formate transport via diffusion (extracellular to periplasm)
   Formate [extracellular space] <-> Formate [periplasm]

53. D-glucose 1-phosphate transport via diffusion
   D-Glucose 1-phosphate [extracellular space] <-> D-Glucose 1-phosphate [periplasm]

54. Glycero-3-phosphocholine transport via diffusion (extracellular to periplasm)
   Sn-Glycero-3-phosphocholine [extracellular space] <-> Sn-Glycero-3-phosphocholine [periplasm]

55. Glycero-3-phosphoethanolamine transport via diffusion (extracellular to periplasm)
   Sn-Glycero-3-phosphoethanolamine [extracellular space] <-> Sn-Glycero-3-phosphoethanolamine [periplasm]

56. Glycerophoglycerol transport via diffusion (extracellular to periplasm)
   Glycerophosphoglycerol [extracellular space] <-> Glycerophosphoglycerol [periplasm]

57. Glycero-3-phospho-1-inositol transport via diffusion (extracellular to periplasm)
   Sn-Glycero-3-phospho-1-inositol [extracellular space] <-> Sn-Glycero-3-phospho-1-inositol [periplasm]

58. Glycerophosphserine transport via diffusion (extracellular to periplasm)
   Glycerophosphoserine [extracellular space] <-> Glycerophosphoserine [periplasm]

59. Beta D-galactose transport via diffusion (extracellular to periplasm)
   Beta D-Galactose [extracellular space] <-> Beta D-Galactose [periplasm]

60. D-galactose transport via diffusion (extracellular to periplasm)
   D-Galactose [extracellular space] <-> D-Galactose [periplasm]

61. D-glucosamine transport via diffusion (extracellular to periplasm)
   D-Glucosamine [extracellular space] <-> D-Glucosamine [periplasm]

62. Gamma-butyrobetaine transport via diffusion (extracellular to periplasm)
   Gamma-butyrobetaine [extracellular space] <-> Gamma-butyrobetaine [periplasm]

63. Glucose transport via diffusion (extracellular to periplasm)
   D-Glucose [extracellular space] <-> D-Glucose [periplasm]

64. D-glucuronat transport via diffusion (extracellular to periplasm)
   D-Glucuronate [extracellular space] <-> D-Glucuronate [periplasm]

65. L-glutamine transport via diffusion (extracellular to periplasm)
   L-Glutamine [extracellular space] <-> L-Glutamine [periplasm]

66. L-glutamate transport via diffusion (extracellular to periplasm)
   L-Glutamate [extracellular space] <-> L-Glutamate [periplasm]

67. Glycine betaine transport via diffusion (extracellular to periplasm)
   Glycine betaine [extracellular space] <-> Glycine betaine [periplasm]

68. Glycine transport via diffusion (extracellular to periplasm)
   Glycine [extracellular space] <-> Glycine [periplasm]

69. GMP transport via diffusion (extracellular to periplasm)
   GMP [extracellular space] <-> GMP [periplasm]

70. Guanosine transport via diffusion (extracellular to periplasm)
   Guanosine [extracellular space] <-> Guanosine [periplasm]

71. H2O transport via diffusion (extracellular to periplasm)
   H2O [extracellular space] <-> H2O [periplasm]
   Genes: none (spontaneous)

72. H2s transport via diffusion (extracellular to periplasm)
   Hydrogen sulfide [extracellular space] <-> Hydrogen sulfide [periplasm]

73. L-histidine transport via diffusion (extracellular to periplasm)
   L-Histidine [extracellular space] <-> L-Histidine [periplasm]

74. L-isoleucine transport via diffusion (extracellular to periplasm)
   L-Isoleucine [extracellular space] <-> L-Isoleucine [periplasm]

75. IMP transport via diffusion (extracellular to periplasm)
   IMP [extracellular space] <-> IMP [periplasm]

76. Potassium transport via diffusion (extracellular to periplasm)
   Potassium [extracellular space] <-> Potassium [periplasm]

77. L-leucine transport via diffusion (extracellular to periplasm)
   L-Leucine [extracellular space] <-> L-Leucine [periplasm]

78. Lipoate transport via diffusion (extracellular to periplasm)
   Lipoate [extracellular space] <-> Lipoate [periplasm]

79. L-lysine transport via diffusion (extracellular to periplasm)
   L-Lysine [extracellular space] <-> L-Lysine [periplasm]

80. 2-O-alpha-mannosyl-D-glycerate transport via diffusion (extracellular to periplasm)
   2(alpha-D-Mannosyl)-D-glycerate [extracellular space] <-> 2(alpha-D-Mannosyl)-D-glycerate [periplasm]

81. D-mannose transport via diffusion (extracellular to periplasm)
   D-Mannose [extracellular space] <-> D-Mannose [periplasm]

82. Melibiose transport via diffusion (extracellular to periplasm)
   Melibiose [extracellular space] <-> Melibiose [periplasm]

83. L-methionine transport via diffusion (extracellular to periplasm)
   L-Methionine [extracellular space] <-> L-Methionine [periplasm]

84. Magnesium (Mg+2) transport via diffusion (extracellular to periplasm)
   Magnesium [extracellular space] <-> Magnesium [periplasm]

85. Molybdate transport via diffusion (extracellular to periplasm)
   Molybdate [extracellular space] <-> Molybdate [periplasm]

86. Methanesulfonate transport via diffusion (extracellular to periplasm)
   Methanesulfonate [extracellular space] <-> Methanesulfonate [periplasm]

87. Nitrious oxide transport via diffusion (extracellular to periplasm)
   Nitrous oxide [extracellular space] <-> Nitrous oxide [periplasm]

88. Sodium transport via diffusion (extracellular to periplasm)
   Sodium [extracellular space] <-> Sodium [periplasm]

89. Ammonia transport via diffusion (extracellular to periplasm)
   Ammonium [extracellular space] <-> Ammonium [periplasm]
   Genes: none (spontaneous)

90. Nickel transport via diffusion (extracellular to periplasm)
   Nickel [extracellular space] <-> Nickel [periplasm]

91. NMN transport via diffusion (extracellular to periplasm)
   NMN [extracellular space] <-> NMN [periplasm]

92. Nitrite transport via diffusion (extracellular to periplasm)
   Nitrite [extracellular space] <-> Nitrite [periplasm]

93. Nitrate transport via diffusion (extracellular to periplasm)
   Nitrate [extracellular space] <-> Nitrate [periplasm]

94. Nitric oxide transport via diffusion (extracellular to periplasm)
   Nitric oxide [extracellular space] <-> Nitric oxide [periplasm]

95. Ornithine transport via diffusion (extracellular to periplasm)
   Ornithine [extracellular space] <-> Ornithine [periplasm]

96. Phenethylacetaldehyde transport via diffusion (extracellular to periplasm)
   Phenylacetaldehyde [extracellular space] <-> Phenylacetaldehyde [periplasm]

97. Phosphoenolpyruvate transport via diffusion extracellular to periplasm
   Phosphoenolpyruvate [extracellular space] <-> Phosphoenolpyruvate [periplasm]

98. Pantothenate transport via diffusion (extracellular to periplasm)
   (R)-Pantothenate [extracellular space] <-> (R)-Pantothenate [periplasm]

99. Propanal transport via diffusion (extracellular to periplasm)
   Propanal [extracellular space] <-> Propanal [periplasm]

100. L-proline transport via diffusion (extracellular to periplasm)
   L-Proline [extracellular space] <-> L-Proline [periplasm]

101. Putrescine transport via diffusion (extracellular to periplasm)
   Putrescine [extracellular space] <-> Putrescine [periplasm]

102. Pyridoxamine transport via diffusion (extracellular)
   Pyridoxamine [extracellular space] <-> Pyridoxamine [periplasm]

103. Pyridoxal transport via diffusion (extracellular)
   Pyridoxal [extracellular space] <-> Pyridoxal [periplasm]

104. Pyruvate transport via diffusion (extracellular to periplasm)
   Pyruvate [extracellular space] <-> Pyruvate [periplasm]

105. Ribose 5-phosphate transport via diffusion (extracellular to periplasm)
   Alpha-D-Ribose 5-phosphate [extracellular space] <-> Alpha-D-Ribose 5-phosphate [periplasm]

106. Raffinose transport transport via diffusion extracellular to periplasm
   Raffinose [extracellular space] <-> Raffinose [periplasm]
   Genes: NZ_JVGP01000026_1_37

107. Ribose transport via diffusion (extracellular to periplasm)
   D-Ribose [extracellular space] <-> D-Ribose [periplasm]

108. Salicin transport transport via diffusion extracellular to periplasm
   Salicin [extracellular space] <-> Salicin [periplasm]
   Genes: NZ_JVGP01000026_1_37

109. L-serine transport via diffusion (extracellular to periplasm)
   L-Serine [extracellular space] <-> L-Serine [periplasm]

110. Sulfite transport via diffusion (extracellular to periplasm)
   Sulfite [extracellular space] <-> Sulfite [periplasm]

111. Sulfate transport via diffusion (extracellular to periplasm)
   Sulfate [extracellular space] <-> Sulfate [periplasm]

112. Spermidine transport via diffusion (extracellular to periplasm)
   Spermidine [extracellular space] <-> Spermidine [periplasm]

113. Succinate transport via diffusion (extracellular to periplasm)
   Succinate [extracellular space] <-> Succinate [periplasm]

114. Sucrose transport transport via diffusion (extracellular to periplasm)
   Sucrose [extracellular space] <-> Sucrose [periplasm]

115. Sucrose transport via permease
   Sucrose [periplasm] -> Sucrose [cytosol]
   Genes: NZ_JVGP01000029_1_15

116. Taurine transport via diffusion (extracellular to periplasm)
   Taurine [extracellular space] <-> Taurine [periplasm]

117. Tetrathionate transport via diffusion extracellular to periplasm
   Tetrathionate [extracellular space] <-> Tetrathionate [periplasm]

118. Thymidine transport via diffusion (extracellular to periplasm)
   Thymidine [extracellular space] <-> Thymidine [periplasm]

119. Thiamine transport via diffusion (extracellular to periplasm)
   Thiamin [extracellular space] <-> Thiamin [periplasm]

120. Phospho-L-threonine transport via diffusion (extracellular to periplasm)
   L-Threonine O-3-phosphate [extracellular space] <-> L-Threonine O-3-phosphate [periplasm]

121. L-threonine transport via diffusion (extracellular to periplasm)
   L-Threonine [extracellular space] <-> L-Threonine [periplasm]

122. Trehalose transport via diffusion (extracellular to periplasm)
   Trehalose [extracellular space] <-> Trehalose [periplasm]

123. Thiosulfate transport via diffusion (extracellular to periplasm)
   Thiosulfate [extracellular space] <-> Thiosulfate [periplasm]

124. L-tyrosine transport via diffusion (extracellular to periplasm)
   L-Tyrosine [extracellular space] <-> L-Tyrosine [periplasm]

125. UDPgalactose transport via diffusion (extracellular to periplasm)
   UDPgalactose [extracellular space] <-> UDPgalactose [periplasm]

126. UDPglucose transport via diffusion (extracellular to periplasm)
   UDPglucose [extracellular space] <-> UDPglucose [periplasm]

127. UMP transport via diffusion (extracellular to periplasm)
   UMP [extracellular space] <-> UMP [periplasm]

128. Urea transport via diffusion (extracellular to periplasm)
   Urea [extracellular space] <-> Urea [periplasm]

129. XMP transport via diffusion (extracellular to periplasm)
   Xanthosine 5'-phosphate [extracellular space] <-> Xanthosine 5'-phosphate [periplasm]

130. Xanthosine transport via diffusion (extracellular to periplasm)
   Xanthosine [extracellular space] <-> Xanthosine [periplasm]

131. D-xylose transport via diffusion (extracellular to periplasm)
   D-Xylose [extracellular space] <-> D-Xylose [periplasm]

Genes: NZ_JVGP01000026_1_37, NZ_JVGP01000029_1_15

Subsystem: Transport, Outer Membrane Porin